# Cardiolipin Biosynthesis CL(i-15:0/16:0/i-18:0/25:0) (SMP0688429)

Organism: Rattus norvegicus
Category: Metabolite Pathway / Metabolic
Propagated by homology from SMP0236093

## Description
Cardiolipin (CL) is an important component of the inner mitochondrial membrane where it constitutes about 20% of the total lipid composition. It is essential for the optimal function of numerous enzymes that are involved in mitochondrial energy metabolism (Wikipedia). Cardiolipin biosynthesis occurs mainly in the mitochondria, but there also exists an alternative synthesis route for CDP-diacylglycerol that takes place in the endoplasmic reticulum. This second route may supplement this pathway. All membrane-localized enzymes are coloured dark green in the image. First, dihydroxyacetone phosphate (or glycerone phosphate) from glycolysis is used by the cytosolic enzyme glycerol-3-phosphate dehydrogenase [NAD(+)] to synthesize sn-glycerol 3-phosphate. Second, the mitochondrial outer membrane enzyme glycerol-3-phosphate acyltransferase esterifies an acyl-group to the sn-1 position of sn-glycerol 3-phosphate to form 1-acyl-sn-glycerol 3-phosphate (lysophosphatidic acid or LPA). Third, the enzyme 1-acyl-sn-glycerol-3-phosphate acyltransferase converts LPA into phosphatidic acid (PA or 1,2-diacyl-sn-glycerol 3-phosphate) by esterifying an acyl-group to the sn-2 position of the glycerol backbone. PA is then transferred to the inner mitochondrial membrane to continue cardiolipin synthesis. Fourth, magnesium-dependent phosphatidate cytidylyltransferase catalyzes the conversion of PA into CDP-diacylglycerol. Fifth, CDP-diacylglycerol--glycerol-3-phosphate 3-phosphatidyltransferase synthesizes phosphatidylglycerophosphate (PGP). Sixth, phosphatidylglycerophosphatase and protein-tyrosine phosphatase dephosphorylates PGP to form phosphatidylglycerol (PG). Last, cardiolipin synthase catalyzes the synthesis of cardiolipin by transferring a phosphatidyl group from a second CDP-diacylglycerol to PG. It requires a divalent metal cation cofactor.

## References
PMID 15057822, PMID 22673903, PMID 15489334, PMID 15632090